One subsystem of Path2Models BMID000000140556, a genome-scale metabolic model of Thermus thermophilus (strain HB27 / ATCC BAA-163 / DSM 7039): 29 reactions and 47 genes.
The model assigns no subsystems; reactions are grouped by the KEGG pathway of their KEGG reaction, so a group may be only a fragment of its pathway. Arrows are two-way because the pipeline did not curate directions.

reaction | equation | compartment | EC | gene rule | PMID
5-phosphoribosylamine:diphosphate phospho-alpha-D-ribosyltransferase (glutamate-amidating) | H2O + L-glutamine zwitterion + 5-phosphoribosyl diphosphate <-> diphosphate(3-) + 5-phosphonato-D-ribosylaminium(1-) + L-glutamate | intracellular | 2.4.2.14 | TTC1156 or MetaCyc_GCAT_1169_MONOMER | -
hydrogen-carbonate:L-glutamine amido-ligase (ADP-forming, carbamate-phosphorylating) | H2O + 2 ATP + L-glutamine zwitterion + bicarbonate <-> 2 H(+) + carbamoyl phosphate(2-) + 2 ADP + L-glutamate + phosphate | intracellular | 6.3.5.5 | TTC0247 or TTC1706 or MetaCyc_GCAT_251_MONOMER or MetaCyc_GCAT_1739_MONOMER | -
carbamoyl-phosphate:L-aspartate carbamoyltransferase | H(+) + N-carbamoyl-L-aspartate(2-) + phosphate <-> carbamoyl phosphate(2-) + L-aspartate(1-) | intracellular | 2.1.3.2 | TTC0427 or MetaCyc_GCAT_437_MONOMER | -
IMP:L-aspartate ligase (GDP-forming) | H(+) + IMP(2-) + L-aspartate(1-) + GTP <-> 2 H(+) + GDP(2-) + N(6)-(1,2-dicarboxylatoethyl)-AMP(4-) + phosphate | intracellular | 6.3.4.4 | TTC1764 or MetaCyc_GCAT_1802_MONOMER | -
N6-(1,2-dicarboxyethyl)AMP AMP-lyase (fumarate-forming) | AMP + fumarate(2-) <-> N(6)-(1,2-dicarboxylatoethyl)-AMP(4-) | intracellular | 4.3.2.2 | TTC1149 or MetaCyc_GCAT_1162_MONOMER | -
L-aspartate:L-glutamine amido-ligase (AMP-forming) | H2O + ATP + L-glutamine zwitterion + L-aspartate(1-) <-> H(+) + diphosphate(3-) + AMP + L-asparagine zwitterion + L-glutamate | intracellular | 6.3.5.4 | TTC0282 or TTC1104 or MetaCyc_GCAT_291_MONOMER | -
L-aspartate:ammonia ligase (AMP-forming) | H(+) + diphosphate(3-) + AMP + L-asparagine zwitterion <-> NH4(+) + ATP + L-aspartate(1-) | intracellular | 6.3.1.1, 6.3.5.4 | TTC0282 or MetaCyc_GCAT_291_MONOMER | -
L-Aspartic acid:oxygen oxidoreductase (deaminating) | H2O + dioxygen + L-aspartate(1-) <-> NH4(+) + hydrogen peroxide + oxaloacetate | intracellular | 1.4.3.15, 1.4.3.16, 1.4.3.2 | TTC0619 | -
L-Alanine:NAD+ oxidoreductase (deaminating) | H2O + L-alanine zwitterion + NAD(+) <-> H(+) + NADH(2-) + NH4(+) + pyruvate | intracellular | 1.4.1.1 | TTC1082 or TTC1770 or TTC1813 or MetaCyc_GCAT_1094_MONOMER or MetaCyc_GCAT_1808_MONOMER | -
Succinate-semialdehyde:NAD+ oxidoreductase | 2 H(+) + NADH(2-) + succinate(2-) <-> 4-oxobutanoate + H2O + NAD(+) | intracellular | 1.2.1.16, 1.2.1.24 | TTC0634 | -
L-glutamate:NAD+ oxidoreductase (transaminating) | H(+) + NADH(2-) + 2-oxoglutarate + L-glutamine zwitterion <-> NAD(+) + 2 L-glutamate | intracellular | 1.4.1.14 | TTC1104 or TTC1211 or TTC1212 or TTC1960 or TTC0282 | -
L-Aspartate:2-oxoglutarate aminotransferase | oxaloacetate + L-glutamate <-> 2-oxoglutarate + L-aspartate(1-) | intracellular | 2.6.1.1 | TTC1960 or MetaCyc_GCAT_1671_MONOMER or MetaCyc_GCAT_2004_MONOMER | -
L-Glutamate:NADP+ oxidoreductase (transaminating) | H(+) + 2-oxoglutarate + L-glutamine zwitterion + NADPH <-> NADP(+) + 2 L-glutamate | intracellular | 1.4.1.13 | TTC1104 or TTC1211 or TTC1212 or TTC1960 or TTC0282 or MetaCyc_GCAT_1117_MONOMER | -
L-glutamate:NAD+ oxidoreductase (deaminating) | H2O + NAD(+) + L-glutamate <-> H(+) + NADH(2-) + NH4(+) + 2-oxoglutarate | intracellular | 1.4.1.2, 1.4.1.3, 1.4.1.4 | TTC1211 or TTC1212 or TTC1104 or TTC1960 | -
L-Glutamate:NADP+ oxidoreductase (deaminating) | H2O + NADP(+) + L-glutamate <-> H(+) + NH4(+) + 2-oxoglutarate + NADPH | intracellular | 1.4.1.13, 1.4.1.2, 1.4.1.3, 1.4.1.4 | TTC1211 or TTC1212 or TTC1104 or TTC1960 or MetaCyc_GCAT_1226_MONOMER or MetaCyc_GCAT_1227_MONOMER or MetaCyc_GCAT_1117_MONOMER | -
4-aminobutanoate:2-oxoglutarate aminotransferase | 4-oxobutanoate + L-glutamate <-> 4-aminobutanoate + 2-oxoglutarate | intracellular | 2.6.1.19 | TTC0510 or MetaCyc_GCAT_522_MONOMER | -
4-aminobutyrate transaminase (pyruvate dependent) | 4-oxobutanoate + L-alanine zwitterion <-> 4-aminobutanoate + pyruvate | intracellular | 2.6.1.-, 2.6.1.96 | TTC0510 | -
L-Alanine:glyoxylate aminotransferase | pyruvate + glycine <-> L-alanine zwitterion + glyoxylate | intracellular | 2.6.1.44 | TTC1813 or TTC1082 or TTC1770 | -
L-Alanine:2-oxoglutarate aminotransferase | pyruvate + L-glutamate <-> 2-oxoglutarate + L-alanine zwitterion | intracellular | 2.6.1.2 | TTC1082 or TTC1770 or TTC1813 or TTC1960 | -
L-alanine:oxaloacetate aminotransferase | pyruvate + L-aspartate(1-) <-> L-alanine zwitterion + oxaloacetate | intracellular | 2.6.1.12 | TTC1082 or TTC1770 or TTC1813 | -
L-Glutamate:ammonia ligase (ADP-forming) | H(+) + L-glutamine zwitterion + ADP + phosphate <-> NH4(+) + ATP + L-glutamate | intracellular | 6.3.1.2 | TTC0965 or MetaCyc_GCAT_975_MONOMER | -
(S)-1-pyrroline-5-carboxylate:NAD+ oxidoreductase | 2 H2O + (S)-1-pyrroline-5-carboxylate + NAD(+) <-> H(+) + NADH(2-) + L-glutamate | intracellular | 1.5.1.-, 1.5.1.12 | TTC1213 | -
(S)-1-pyrroline-5-carboxylate:NADP+ oxidoreductase | 2 H2O + (S)-1-pyrroline-5-carboxylate + NADP(+) <-> H(+) + NADPH + L-glutamate | intracellular | 1.5.1.12 | TTC1213 or MetaCyc_GCAT_1228_MONOMER or MetaCyc_GCAT_1229_MONOMER | -
L-glutamine:D-fructose-6-phosphate isomerase (deaminating) | L-glutamine zwitterion + beta-D-fructofuranose 6-phosphate(2-) <-> 2-ammonio-2-deoxy-D-glucopyranose 6-phosphate(1-) + L-glutamate | intracellular | 2.6.1.16 | TTC1533 or TTC1026 or MetaCyc_GCAT_1554_MONOMER | -
L-Glutamine amidohydrolase | H2O + L-glutamine zwitterion <-> NH4(+) + L-glutamate | intracellular | 1.4.1.13, 1.4.7.1, 3.5.1.2, 3.5.1.38, 4.3.3.6, 6.3.5.4, 6.3.5.5 | TTC0965 or MetaCyc_GCAT_361_MONOMER or MetaCyc_GCAT_251_MONOMER or MetaCyc_GCAT_291_MONOMER or MetaCyc_GCAT_1117_MONOMER or MetaCyc_GCAT_1739_MONOMER | -
L-Asparagine amidohydrolase | NH4(+) + L-aspartate(1-) <-> L-asparagine zwitterion + H2O | intracellular | 3.5.1.1, 3.5.1.38, 3.5.5.4 | TTC0282 or MetaCyc_GCAT_1982_MONOMER | -
Succinate-semialdehyde:NADP+ oxidoreductase | 2 H(+) + succinate(2-) + NADPH <-> 4-oxobutanoate + H2O + NADP(+) | intracellular | 1.2.1.16, 1.2.1.79 | TTC0634 or MetaCyc_GCAT_647_MONOMER | -
L-Citrulline:L-aspartate ligase (AMP-forming) | H(+) + diphosphate(3-) + AMP + (N(omega)-L-arginino)succinate(1-) <-> L-citrulline zwitterion + ATP + L-aspartate(1-) | intracellular | 6.3.4.5 | TTC1701 or MetaCyc_GCAT_1734_MONOMER | -
2-(Nomega-L-arginino)succinate arginine-lyase (fumarate-forming) | L-argininium(1+) + fumarate(2-) <-> (N(omega)-L-arginino)succinate(1-) | intracellular | 4.3.2.1 | TTC1702 or MetaCyc_GCAT_1735_MONOMER | -

Genes: TTC1156, MetaCyc_GCAT_1169_MONOMER, TTC1149, MetaCyc_GCAT_1162_MONOMER, TTC1764, MetaCyc_GCAT_1802_MONOMER, TTC0247, TTC1706, MetaCyc_GCAT_251_MONOMER, MetaCyc_GCAT_1739_MONOMER, TTC0427, MetaCyc_GCAT_437_MONOMER, TTC0282, TTC1104, MetaCyc_GCAT_291_MONOMER, TTC0619, TTC1960, MetaCyc_GCAT_1671_MONOMER, MetaCyc_GCAT_2004_MONOMER, TTC1701, MetaCyc_GCAT_1734_MONOMER, TTC1702, MetaCyc_GCAT_1735_MONOMER, TTC1813, TTC1082, TTC1770, MetaCyc_GCAT_1094_MONOMER, MetaCyc_GCAT_1808_MONOMER, TTC0634, MetaCyc_GCAT_647_MONOMER, TTC1211, TTC1212, MetaCyc_GCAT_1117_MONOMER, MetaCyc_GCAT_1226_MONOMER, MetaCyc_GCAT_1227_MONOMER, TTC0510, MetaCyc_GCAT_522_MONOMER, TTC0965, MetaCyc_GCAT_975_MONOMER, TTC1213, MetaCyc_GCAT_1228_MONOMER, MetaCyc_GCAT_1229_MONOMER, TTC1533, TTC1026, MetaCyc_GCAT_1554_MONOMER, MetaCyc_GCAT_361_MONOMER, MetaCyc_GCAT_1982_MONOMER

Subsystem: Alanine, aspartate and glutamate metabolism